Pathway: Metabolic pathways - Lonsdalea britannica (part 8 of 8)
KEGG pathway lbq01100
Organism: Lonsdalea britannica (Prokaryotes > Bacteria > Enterobacteria > Lonsdalea)
Projected from a reference pathway through KEGG orthologs, so not all of it need apply to this organism.

## Further reactions
  Phosphatidylglycerophosphate <=> Phosphatidylglycerol. Phosphatidylglycerophosphate + H2O <=> Phosphatidylglycerol + Orthophosphate (R02029, EC 3.1.3.27). Catalysed by phosphatidylglycerophosphatase A: CKQ53_09600; phosphatidylglycerophosphatase B: CKQ53_12805.
  Cardiolipin <=> Phosphatidylglycerol. 2 Phosphatidylglycerol <=> Cardiolipin + Glycerol (R07390, EC 2.7.8.-). Catalysed by cardiolipin synthase A/B: cls (CKQ53_14180), CKQ53_15870.
  D-Glucose 6-phosphate <=> D-Glucose. ATP + D-Glucose <=> ADP + D-Glucose 6-phosphate (R00299, EC 2.7.1.2). Catalysed by glucokinase: CKQ53_05455.
  D-Glucose 6-phosphate <=> D-Fructose 6-phosphate (R00771, EC 5.3.1.9). Catalysed by glucose-6-phosphate isomerase: CKQ53_03285.
  D-Ornithine <=> 5-Amino-2-oxopentanoic acid. D-Ornithine + 2-Oxo acid <=> 5-Amino-2-oxopentanoic acid + D-Amino acid (R02459, EC 2.6.1.21). Catalysed by D-alanine transaminase: CKQ53_07465, CKQ53_17225.
  Glutathione <=> Cys-Gly. Glutathione + H2O <=> Cys-Gly + L-Glutamate (R00494, EC 3.4.19.13). Catalysed by gamma-glutamyltranspeptidase / glutathione hydrolase: CKQ53_16090, ggt (CKQ53_16665).
  Cys-Gly <=> Glycine + L-Cysteine. Cys-Gly + H2O <=> L-Cysteine + Glycine (R00899, EC 3.4.11.1, 3.4.11.2, 3.4.11.23, 3.4.13.-). Catalysed by leucyl aminopeptidase: CKQ53_07010; aminopeptidase N: CKQ53_12390; dipeptidase D: CKQ53_01430; PepB aminopeptidase: CKQ53_17755.
  Glutathione <=> (5-L-Glutamyl)-L-amino acid. Glutathione + L-Amino acid <=> Cys-Gly + (5-L-Glutamyl)-L-amino acid (R01262, EC 2.3.2.2). Catalysed by gamma-glutamyltranspeptidase / glutathione hydrolase: CKQ53_16090, ggt.
  Glutathione <=> R-S-Glutathione. RX + Glutathione <=> Halide + R-S-Glutathione (R03522, EC 2.5.1.18). Catalysed by glutathione S-transferase: CKQ53_12785, CKQ53_15490, CKQ53_15830, CKQ53_16530.
  R-S-Glutathione <=> R-S-Cysteinylglycine. R-S-Glutathione + H2O <=> R-S-Cysteinylglycine + L-Glutamate (R03916, EC 2.3.2.2). Catalysed by gamma-glutamyltranspeptidase / glutathione hydrolase: CKQ53_16090, ggt.
  R-S-Cysteinylglycine <=> S-Substituted L-cysteine. R-S-Cysteinylglycine + H2O <=> S-Substituted L-cysteine + Glycine (R04951, EC 3.4.11.1, 3.4.11.2, 3.4.11.23, 3.4.13.-). Catalysed by leucyl aminopeptidase: CKQ53_07010; aminopeptidase N: CKQ53_12390; dipeptidase D: CKQ53_01430; PepB aminopeptidase: CKQ53_17755.
  Glutathione disulfide <=> Glutathione. 2 Glutathione + NADP+ <=> Glutathione disulfide + NADPH + H+ (R00115, EC 1.8.1.7). Catalysed by glutathione reductase (NADPH): CKQ53_05420.
  Glutathione <=> 5-Oxoproline + Cys-Gly. Glutathione <=> Cys-Gly + 5-Oxoproline (R11861, EC 4.3.2.7). Catalysed by glutathione-specific gamma-glutamylcyclotransferase: CKQ53_13400.
  Pyridoxal <=> Pyridoxal phosphate. Pyridoxal phosphate + H2O <=> Pyridoxal + Orthophosphate (R00173, EC 3.1.3.74). Catalysed by pyridoxal phosphatase: CKQ53_10710; sugar-phosphatase / pyridoxal phosphatase: CKQ53_03905.
  4-Carboxy-4-hydroxy-2-oxoadipate <=> Oxaloacetate. 4-Carboxy-4-hydroxy-2-oxoadipate <=> Oxaloacetate + Pyruvate (R00350, EC 4.1.3.17). Catalysed by 4-hydroxy-4-methyl-2-oxoglutarate aldolase: CKQ53_11565.
  4-Hydroxy-2-oxoglutarate <=> Glyoxylate. 4-Hydroxy-2-oxoglutarate <=> Pyruvate + Glyoxylate (R00470, EC 4.1.3.42). Catalysed by 2-dehydro-3-deoxyphosphogluconate aldolase / (4S)-4-hydroxy-2-oxoglutarate aldolase: CKQ53_14825.
  L-Asparagine <=> L-Aspartate. L-Asparagine + H2O <=> L-Aspartate + Ammonia (R00485, EC 3.5.1.1). Catalysed by L-asparaginase: CKQ53_14295; L-asparaginase / beta-aspartyl-peptidase: CKQ53_05750.
  Nitrile <=> Ammonia. Nitrile + 2 H2O <=> Carboxylate + Ammonia (R00540, EC 3.5.5.1). Catalysed by nitrilase: CKQ53_15000, CKQ53_16400.
  L-Asparagine <=> L-Aspartate. ATP + L-Aspartate + L-Glutamine + H2O <=> AMP + Diphosphate + L-Asparagine + L-Glutamate (R00578, EC 6.3.5.4). Catalysed by asparagine synthase (glutamine-hydrolysing): asnB (CKQ53_10415).
  ITP <=> IDP. ITP + H2O <=> IDP + Orthophosphate (R00719, EC 3.6.1.73). Catalysed by inosine/xanthosine triphosphatase: CKQ53_02845.
  ITP <=> IMP. ITP + H2O <=> IMP + Diphosphate (R00720, EC 3.6.1.66). Catalysed by XTP/dITP diphosphohydrolase: CKQ53_02110; nucleoside triphosphate diphosphatase: CKQ53_01830.
  ITP <=> IDP. ATP + IDP <=> ADP + ITP (R00722, EC 2.7.4.6). Catalysed by nucleoside-diphosphate kinase: CKQ53_17740.
  Ethanol <=> Acetaldehyde. Ethanol + NADP+ <=> Acetaldehyde + NADPH + H+ (R00746, EC 1.1.1.2). Catalysed by alcohol dehydrogenase (NADP+): CKQ53_16590.
  Ethanol <=> Acetaldehyde. Ethanol + NAD+ <=> Acetaldehyde + NADH + H+ (R00754, EC 1.1.1.1). Catalysed by S-(hydroxymethyl)glutathione dehydrogenase / alcohol dehydrogenase: CKQ53_15540; alcohol dehydrogenase, propanol-preferring: CKQ53_14550; alcohol dehydrogenase: CKQ53_13445.
  Mannitol <=> D-Fructose. Mannitol + NAD+ <=> D-Fructose + NADH + H+ (R00868, EC 1.1.1.11). Catalysed by D-arabinitol 4-dehydrogenase: CKQ53_02260.
  D-Ribose <=> D-Ribose 5-phosphate. ATP + D-Ribose <=> ADP + D-Ribose 5-phosphate (R01051, EC 2.7.1.15). Catalysed by ribokinase: CKQ53_05000.
  ADP-ribose <=> D-Ribose 5-phosphate. ADP-ribose + H2O <=> AMP + D-Ribose 5-phosphate (R01054, EC 3.6.1.13, 3.6.1.-). Catalysed by ADP-ribose diphosphatase: CKQ53_06790; ADP compounds hydrolase: CKQ53_03750.
  Histamine <=> L-Histidine. L-Histidine <=> Histamine + CO2 (R01167, EC 4.1.1.22). Catalysed by histidine decarboxylase: CKQ53_07495.
  2-Oxosuccinamate <=> Oxaloacetate. 2-Oxosuccinamate + H2O <=> Oxaloacetate + Ammonia (R00348, EC 3.5.1.3). Catalysed by omega-amidase: CKQ53_01495.
  Phenyllactate <=> Phenylpyruvate. Phenyllactate + NAD+ <=> Phenylpyruvate + NADH + H+ (R01370, EC 1.1.1.237). Catalysed by hydroxycarboxylate dehydrogenase B: CKQ53_11480.
  Phenyllactate <=> Phenylpyruvate. Phenyllactate + NADP+ <=> Phenylpyruvate + NADPH + H+ (R01371, EC 1.1.1.237). Catalysed by hydroxycarboxylate dehydrogenase B: CKQ53_11480.
  Acyl-[acyl-carrier protein] <=> trans-2,3-Dehydroacyl-[acyl-carrier protein]. Acyl-[acyl-carrier protein] + NADP+ <=> trans-2,3-Dehydroacyl-[acyl-carrier protein] + NADPH + H+ (R01404, EC 1.3.1.10). Catalysed by enoyl-[acyl-carrier protein] reductase I: CKQ53_12865.
  5-Methylcytosine <=> Thymine. 5-Methylcytosine + H2O <=> Thymine + Ammonia (R01411, EC 3.5.4.1). Catalysed by cytosine/creatinine deaminase: CKQ53_02080.
  Deoxycytidine <=> dCMP. dCMP + H2O <=> Deoxycytidine + Orthophosphate (R01664, EC 3.1.3.5, 3.1.3.89). Catalysed by 5'-deoxynucleotidase: CKQ53_16790; 5'-nucleotidase / UDP-sugar diphosphatase: ushA.
  Pyridoxal <=> Pyridoxamine. Pyridoxamine + H2O + Oxygen <=> Pyridoxal + Ammonia + Hydrogen peroxide (R01710, EC 1.4.3.5). Catalysed by pyridoxamine 5'-phosphate oxidase: pdxH.
  Pyridoxal <=> Pyridoxine. Pyridoxine + Oxygen <=> Pyridoxal + Hydrogen peroxide (R01711, EC 1.4.3.5). Catalysed by pyridoxamine 5'-phosphate oxidase: pdxH.
  (R)-S-Lactoylglutathione <=> (R)-Lactate. (R)-S-Lactoylglutathione + H2O <=> Glutathione + (R)-Lactate (R01736, EC 3.1.2.6). Catalysed by hydroxyacylglutathione hydrolase: gloB (CKQ53_00850), CKQ53_12365.
  2-Keto-D-gluconic acid <=> D-Gluconic acid. D-Gluconic acid + NADP+ <=> 2-Keto-D-gluconic acid + NADPH + H+ (R01739, EC 1.1.1.215). Catalysed by glyoxylate/hydroxypyruvate/2-ketogluconate reductase: CKQ53_05540.
  O-Acetyl-L-homoserine <=> L-Homoserine. Acetyl-CoA + L-Homoserine <=> CoA + O-Acetyl-L-homoserine (R01776, EC 2.3.1.31). Catalysed by homoserine O-succinyltransferase/O-acetyltransferase: CKQ53_03300.
  O-Acetyl-L-homoserine <=> L-Homocysteine. O-Acetyl-L-homoserine + Thiosulfate + Thioredoxin + H+ <=> L-Homocysteine + Sulfite + Thioredoxin disulfide + Acetate (R02026). Catalysed by cystathionine gamma-synthase: CKQ53_04360.
  Mannitol <=> D-Mannitol 1-phosphate. D-Mannitol 1-phosphate + H2O <=> Mannitol + Orthophosphate (R02167, EC 3.1.3.22). Catalysed by mannitol-1-/sugar-/sorbitol-6-phosphatase: CKQ53_16800; mannitol-1-/sugar-/sorbitol-6-/2-deoxyglucose-6-phosphatase: CKQ53_14545.
  D-Mannitol 1-phosphate <=> D-Fructose 6-phosphate. D-Mannitol 1-phosphate + NAD+ <=> D-Fructose 6-phosphate + NADH + H+ (R00758, EC 1.1.1.17). Catalysed by mannitol-1-phosphate 5-dehydrogenase: CKQ53_17560.
  (S)-Lactaldehyde <=> Methylglyoxal. (S)-Lactaldehyde + NAD+ <=> Methylglyoxal + NADH + H+ (R10715, EC 1.1.1.6). Catalysed by glycerol dehydrogenase: CKQ53_09435.
  Arachidonate <=> Phosphatidylcholine. Phosphatidylcholine + H2O <=> 1-Acyl-sn-glycero-3-phosphocholine + Arachidonate (R01317, EC 3.1.1.4). Catalysed by phospholipase A1/A2: CKQ53_03930.
  Nicotinamide-beta-riboside <=> Nicotinamide. Nicotinamide-beta-riboside + Orthophosphate <=> Nicotinamide + alpha-D-Ribose 1-phosphate (R02294, EC 2.4.2.1). Catalysed by purine-nucleoside phosphorylase: CKQ53_11660; purine-nucleoside phosphorylase: deoD.
  Nicotinamide-beta-riboside <=> Nicotinamide D-ribonucleotide. Nicotinamide D-ribonucleotide + H2O <=> Nicotinamide-beta-riboside + Orthophosphate (R02323, EC 3.1.3.5). Catalysed by 5'-nucleotidase / UDP-sugar diphosphatase: ushA.
  Nicotinamide D-ribonucleotide <=> NAD+. NAD+ + H2O <=> AMP + Nicotinamide D-ribonucleotide (R00103, EC 3.6.1.22, 3.6.1.9). Catalysed by NAD+ diphosphatase: nudC; nucleoside triphosphate diphosphatase: CKQ53_01830.
  Nicotinamide D-ribonucleotide <=> NAD+. ATP + Nicotinamide D-ribonucleotide <=> Diphosphate + NAD+ (R00137, EC 2.7.7.1, 2.7.7.18). Catalysed by nicotinate-nucleotide adenylyltransferase: CKQ53_10295; HTH-type transcriptional regulator, transcriptional repressor of NAD biosynthesis genes: CKQ53_07310.
  Nicotinamide D-ribonucleotide <=> Nicotinate D-ribonucleotide. Nicotinamide D-ribonucleotide + H2O <=> Nicotinate D-ribonucleotide + Ammonia (R02322, EC 3.5.1.42). Catalysed by nicotinamide-nucleotide amidase: CKQ53_01150.
  Nicotinamide-beta-riboside <=> Nicotinamide D-ribonucleotide. ATP + Nicotinamide-beta-riboside <=> ADP + Nicotinamide D-ribonucleotide (R02324, EC 2.7.1.22). Catalysed by HTH-type transcriptional regulator, transcriptional repressor of NAD biosynthesis genes: CKQ53_07310.
  Deoxycytidine <=> Deoxyuridine. Deoxycytidine + H2O <=> Deoxyuridine + Ammonia (R02485, EC 3.5.4.5). Catalysed by cytidine deaminase: CKQ53_16000.
  Deoxyuridine <=> dUMP. dUMP + H2O <=> Deoxyuridine + Orthophosphate (R02102, EC 3.1.3.5, 3.1.3.89). Catalysed by 5'-deoxynucleotidase: CKQ53_16790; 5'-nucleotidase / UDP-sugar diphosphatase: ushA.
  Deoxyuridine <=> Uracil. Deoxyuridine + Orthophosphate <=> Uracil + 2-Deoxy-D-ribose 1-phosphate (R02484, EC 2.4.2.3, 2.4.2.4, 2.4.2.1). Catalysed by uridine phosphorylase: CKQ53_05990; thymidine phosphorylase: deoA; purine-nucleoside phosphorylase: CKQ53_11660; purine-nucleoside phosphorylase: deoD.
  (R)-S-Lactoylglutathione <=> Methylglyoxal. (R)-S-Lactoylglutathione <=> Glutathione + Methylglyoxal (R02530, EC 4.4.1.5). Catalysed by lactoylglutathione lyase: CKQ53_12740.
  Mannitol <=> D-Mannitol 1-phosphate. Protein N(pi)-phospho-L-histidine + Mannitol <=> Protein histidine + D-Mannitol 1-phosphate (R02704, EC 2.7.1.197). Catalysed by mannitol PTS system EIICBA or EIICB component: CKQ53_17565.
  beta-D-Fructose 6-phosphate <=> alpha-D-Glucose 6-phosphate. alpha-D-Glucose 6-phosphate <=> beta-D-Fructose 6-phosphate (R02740, EC 5.3.1.9). Catalysed by glucose-6-phosphate isomerase: CKQ53_03285.
  2-Deoxy-D-ribose 1-phosphate <=> 2-Deoxy-D-ribose 5-phosphate (R02749, EC 5.4.2.7). Catalysed by phosphopentomutase: deoB.
  2-Deoxy-D-ribose 5-phosphate <=> D-Glyceraldehyde 3-phosphate. 2-Deoxy-D-ribose 5-phosphate <=> D-Glyceraldehyde 3-phosphate + Acetaldehyde (R01066, EC 4.1.2.4). Catalysed by deoxyribose-phosphate aldolase: CKQ53_08000.
  2-Deoxy-D-ribose 5-phosphate <=> Deoxyribose. 2-Deoxy-D-ribose 5-phosphate + ADP <=> Deoxyribose + ATP (R02750, EC 2.7.1.15). Catalysed by ribokinase: CKQ53_05000.
  3-Oxoacyl-[acyl-carrier protein] <=> (3R)-3-Hydroxyacyl-[acyl-carrier protein]. (3R)-3-Hydroxyacyl-[acyl-carrier protein] + NADP+ <=> 3-Oxoacyl-[acyl-carrier protein] + NADPH + H+ (R02767, EC 1.1.1.100). Catalysed by 3-oxoacyl-[acyl-carrier protein] reductase: CKQ53_05980, fabG, CKQ53_16375.
  (3R)-3-Hydroxyacyl-[acyl-carrier protein] <=> trans-2,3-Dehydroacyl-[acyl-carrier protein]. (3R)-3-Hydroxyacyl-[acyl-carrier protein] <=> trans-2,3-Dehydroacyl-[acyl-carrier protein] + H2O (R10208, EC 4.2.1.59). Catalysed by 3-hydroxyacyl-[acyl-carrier protein] dehydratase / trans-2-decenoyl-[acyl-carrier protein] isomerase: CKQ53_12090; 3-hydroxyacyl-[acyl-carrier-protein] dehydratase: fabZ.
  UDP-N-acetylmuramoyl-L-alanine <=> UDP-N-acetylmuramoyl-L-alanyl-D-glutamate. ATP + UDP-N-acetylmuramoyl-L-alanine + D-Glutamate <=> ADP + Orthophosphate + UDP-N-acetylmuramoyl-L-alanyl-D-glutamate (R02783, EC 6.3.2.9). Catalysed by UDP-N-acetylmuramoylalanine--D-glutamate ligase: CKQ53_02445.
  UDP-N-acetylmuramoyl-L-alanyl-gamma-D-glutamyl-L-lysine <=> UDPMurNAc(oyl-L-Ala-D-gamma-Glu-L-Lys-D-Ala-D-Ala). ATP + UDP-N-acetylmuramoyl-L-alanyl-gamma-D-glutamyl-L-lysine + D-Alanyl-D-alanine <=> ADP + Orthophosphate + UDPMurNAc(oyl-L-Ala-D-gamma-Glu-L-Lys-D-Ala-D-Ala) (R04573, EC 6.3.2.10). Catalysed by UDP-N-acetylmuramoyl-tripeptide--D-alanyl-D-alanine ligase: CKQ53_02455.
  UDPMurNAc(oyl-L-Ala-D-gamma-Glu-L-Lys-D-Ala-D-Ala) <=> MurAc(oyl-L-Ala-D-gamma-Glu-L-Lys-D-Ala-D-Ala)-diphospho-undecaprenol. UDPMurNAc(oyl-L-Ala-D-gamma-Glu-L-Lys-D-Ala-D-Ala) + di-trans,poly-cis-Undecaprenyl phosphate <=> UMP + MurAc(oyl-L-Ala-D-gamma-Glu-L-Lys-D-Ala-D-Ala)-diphospho-undecaprenol (R05629, EC 2.7.8.13). Catalysed by phospho-N-acetylmuramoyl-pentapeptide-transferase: CKQ53_02450.
  MurAc(oyl-L-Ala-D-gamma-Glu-L-Lys-D-Ala-D-Ala)-diphospho-undecaprenol <=> Undecaprenyl-diphospho-N-acetylmuramoyl-(N-acetylglucosamine)-L-alanyl-gamma-D-glutamyl-L-lysyl-D-alanyl-D-alanine. MurAc(oyl-L-Ala-D-gamma-Glu-L-Lys-D-Ala-D-Ala)-diphospho-undecaprenol + UDP-N-acetyl-alpha-D-glucosamine <=> Undecaprenyl-diphospho-N-acetylmuramoyl-(N-acetylglucosamine)-L-alanyl-gamma-D-glutamyl-L-lysyl-D-alanyl-D-alanine + UDP (R05662, EC 2.4.1.227). Catalysed by UDP-N-acetylglucosamine--N-acetylmuramyl-(pentapeptide) pyrophosphoryl-undecaprenol N-acetylglucosamine transferase: murG.
  XTP <=> Xanthosine 5'-phosphate. XTP + H2O <=> Xanthosine 5'-phosphate + Diphosphate (R02720, EC 3.6.1.66). Catalysed by XTP/dITP diphosphohydrolase: CKQ53_02110.
  Pantetheine <=> Pantetheine 4'-phosphate. ATP + Pantetheine <=> ADP + Pantetheine 4'-phosphate (R02971, EC 2.7.1.33). Catalysed by type I pantothenate kinase: CKQ53_06135.
  UDP-N-acetylmuramoyl-L-alanine <=> UDP-N-acetylmuramate. ATP + UDP-N-acetylmuramate + L-Alanine <=> ADP + Orthophosphate + UDP-N-acetylmuramoyl-L-alanine (R03193, EC 6.3.2.8). Catalysed by UDP-N-acetylmuramate--alanine ligase: CKQ53_02430.
  O-Acetyl-L-homoserine <=> L-Cystathionine. O-Acetyl-L-homoserine + L-Cysteine <=> L-Cystathionine + Acetate (R03217, EC 2.5.1.48). Catalysed by cystathionine gamma-synthase: CKQ53_04360.
  (R)-3-(4-Hydroxyphenyl)lactate <=> 3-(4-Hydroxyphenyl)pyruvate. (R)-3-(4-Hydroxyphenyl)lactate + NAD+ <=> 3-(4-Hydroxyphenyl)pyruvate + NADH + H+ (R03337, EC 1.1.1.237). Catalysed by hydroxycarboxylate dehydrogenase B: CKQ53_11480.
  (R)-3-(4-Hydroxyphenyl)lactate <=> 3-(4-Hydroxyphenyl)pyruvate. (R)-3-(4-Hydroxyphenyl)lactate + NADP+ <=> 3-(4-Hydroxyphenyl)pyruvate + NADPH + H+ (R03339, EC 1.1.1.237). Catalysed by hydroxycarboxylate dehydrogenase B: CKQ53_11480.
  Carbamate <=> Carbamoyl phosphate. ATP + Carbamate <=> ADP + Carbamoyl phosphate (R01395, EC 6.3.5.5). Catalysed by carbamoyl-phosphate synthase large subunit: carB; carbamoyl-phosphate synthase small subunit: CKQ53_02685.
  L-Selenocysteine <=> L-Alanine + Hydrogen selenide. L-Selenocysteine + Reduced acceptor <=> Hydrogen selenide + L-Alanine + Acceptor (R03599, EC 4.4.1.16). Catalysed by cysteine desulfurase / selenocysteine lyase: CKQ53_12515.
  Linoleate <=> Phosphatidylcholine. Phosphatidylcholine + H2O <=> 1-Acyl-sn-glycero-3-phosphocholine + Linoleate (R07064, EC 3.1.1.4). Catalysed by phospholipase A1/A2: CKQ53_03930.
  Glutaminyl-tRNA <=> L-Glutamine. ATP + L-Glutamine + tRNA(Gln) <=> AMP + Diphosphate + Glutaminyl-tRNA (R03652, EC 6.1.1.18). Catalysed by glutaminyl-tRNA synthetase: CKQ53_10440.
  Phylloquinone <=> Phylloquinol. Phylloquinone + NADH + H+ <=> Phylloquinol + NAD+ (R03816, EC 1.6.5.2). Catalysed by NAD(P)H dehydrogenase (quinone): CKQ53_16045; NAD(P)H dehydrogenase (quinone): CKQ53_11150.
  Glutaminyl-tRNA <=> L-Glutamyl-tRNA(Gln). Glutaminyl-tRNA + L-Glutamate + Orthophosphate + ADP <=> L-Glutamyl-tRNA(Gln) + L-Glutamine + ATP + H2O (R03905, EC 6.3.5.7). Catalysed by aspartyl-tRNA(Asn)/glutamyl-tRNA(Gln) amidotransferase subunit A: CKQ53_08135.
  2-Methylbut-2-enoyl-CoA <=> (S)-2-Methylbutanoyl-CoA. (S)-2-Methylbutanoyl-CoA + Acceptor <=> 2-Methylbut-2-enoyl-CoA + Reduced acceptor (R03172, EC 1.3.8.7). Catalysed by acyl-CoA dehydrogenase: CKQ53_00685, CKQ53_00705, CKQ53_00800.
  L-Selenocysteine <=> L-Selenocystathionine. O-Phosphorylhomoserine + L-Selenocysteine <=> L-Selenocystathionine + Orthophosphate (R04944, EC 2.5.1.48). Catalysed by cystathionine gamma-synthase: CKQ53_04360.
  L-Selenocystathionine <=> Selenohomocysteine. L-Selenocystathionine + H2O <=> Selenohomocysteine + Ammonia + Pyruvate (R04941, EC 4.4.1.13). Catalysed by cysteine-S-conjugate beta-lyase: CKQ53_06885.
  Selenohomocysteine <=> L-Selenomethionine. Selenohomocysteine + 5-Methyltetrahydropteroyltri-L-glutamate <=> L-Selenomethionine + Tetrahydropteroyltri-L-glutamate (R09365, EC 2.1.1.14). Catalysed by 5-methyltetrahydropteroyltriglutamate--homocysteine methyltransferase: CKQ53_05960.
  L-Selenomethionine <=> Selenomethionyl-tRNA(Met). ATP + L-Selenomethionine + tRNA(Met) <=> AMP + Diphosphate + Selenomethionyl-tRNA(Met) (R04773, EC 6.1.1.10). Catalysed by methionyl-tRNA synthetase: CKQ53_00770, metG (CKQ53_10735).
  L-Selenocysteine <=> L-Selenocystathionine. O-Succinyl-L-homoserine + L-Selenocysteine <=> L-Selenocystathionine + Succinate (R04946, EC 2.5.1.48). Catalysed by cystathionine gamma-synthase: CKQ53_04360.
  trans-3-Chloroallyl aldehyde <=> trans-3-Chloro-2-propene-1-ol. trans-3-Chloro-2-propene-1-ol + NAD+ <=> trans-3-Chloroallyl aldehyde + NADH + H+ (R05233, EC 1.1.1.1). Catalysed by S-(hydroxymethyl)glutathione dehydrogenase / alcohol dehydrogenase: CKQ53_15540; alcohol dehydrogenase, propanol-preferring: CKQ53_14550; alcohol dehydrogenase: CKQ53_13445.
  cis-3-Chloroallyl aldehyde <=> cis-3-Chloro-2-propene-1-ol. cis-3-Chloro-2-propene-1-ol + NAD+ <=> cis-3-Chloroallyl aldehyde + NADH + H+ (R05234, EC 1.1.1.1). Catalysed by S-(hydroxymethyl)glutathione dehydrogenase / alcohol dehydrogenase: CKQ53_15540; alcohol dehydrogenase, propanol-preferring: CKQ53_14550; alcohol dehydrogenase: CKQ53_13445.
  D-Arabitol <=> D-Xylulose. D-Arabitol + NAD+ <=> D-Xylulose + NADH + H+ (R05604, EC 1.1.1.11). Catalysed by D-arabinitol 4-dehydrogenase: CKQ53_02260.
  Reduced riboflavin <=> Riboflavin. Reduced riboflavin + NADP+ <=> Riboflavin + NADPH + H+ (R05707, EC 1.5.1.41). Catalysed by NAD(P)H-flavin reductase: CKQ53_06080.
  1-(1-Alkenyl)-sn-glycero-3-phosphoethanolamine <=> O-1-Alk-1-enyl-2-acyl-sn-glycero-3-phosphoethanolamine. O-1-Alk-1-enyl-2-acyl-sn-glycero-3-phosphoethanolamine + H2O <=> 1-(1-Alkenyl)-sn-glycero-3-phosphoethanolamine + Carboxylate (R07379, EC 3.1.1.4). Catalysed by phospholipase A1/A2: CKQ53_03930.
  Reduced riboflavin <=> Riboflavin. Reduced riboflavin + NAD+ <=> Riboflavin + NADH + H+ (R09750, EC 1.5.1.41). Catalysed by NAD(P)H-flavin reductase: CKQ53_06080.
  Linamarin <=> Acetone cyanohydrin. Linamarin + H2O <=> Acetone cyanohydrin + beta-D-Glucose (R10040, EC 3.2.1.21). Catalysed by beta-glucosidase: CKQ53_15810.
  Biotin sulfoxide <=> Biotin. Biotin sulfoxide + NADPH + H+ <=> Biotin + NADP+ + H2O (R10127, EC 1.-.-.-). Catalysed by biotin/methionine sulfoxide reductase: CKQ53_16660.
  Propane-1,2-diol <=> Hydroxyacetone. Propane-1,2-diol + NAD+ <=> Hydroxyacetone + NADH + H+ (R10717, EC 1.1.1.6). Catalysed by glycerol dehydrogenase: CKQ53_09435.
  L-Allothreonine <=> L-2-Amino-3-oxobutanoic acid. L-Allothreonine + NADP+ <=> L-2-Amino-3-oxobutanoic acid + NADPH + H+ (R10851, EC 1.1.1.381). Catalysed by 3-hydroxy acid dehydrogenase / malonic semialdehyde reductase: CKQ53_13750.
  (S)-2-Aminobutanoate <=> 2-Oxobutanoate. (S)-2-Aminobutanoate + 2-Oxoglutarate <=> 2-Oxobutanoate + L-Glutamate (R10991, EC 2.6.1.42). Catalysed by branched-chain amino acid aminotransferase: CKQ53_04260.
  (S)-2-Aminobutanoate <=> gamma-L-Glutamyl-L-2-aminobutyrate. ATP + L-Glutamate + (S)-2-Aminobutanoate <=> ADP + Orthophosphate + gamma-L-Glutamyl-L-2-aminobutyrate (R10993, EC 6.3.2.2). Catalysed by glutamate---cysteine ligase: CKQ53_01090.
  gamma-L-Glutamyl-L-2-aminobutyrate <=> Ophthalmate. ATP + gamma-L-Glutamyl-L-2-aminobutyrate + Glycine <=> ADP + Orthophosphate + Ophthalmate (R10994, EC 6.3.2.3). Catalysed by glutathione synthase: CKQ53_02965.
  Isomaltose <=> D-Glucose. Isomaltose + H2O <=> alpha-D-Glucose + D-Glucose (R01718, EC 3.2.1.10). Catalysed by oligo-1,6-glucosidase: CKQ53_01580, CKQ53_01585, CKQ53_03155.
  H. pylori KDO2-lipid IVA <=> Stearoyl-KDO2-lipid IVA. Octadecanoyl-[acyl-carrier protein] + H. pylori KDO2-lipid IVA <=> Stearoyl-KDO2-lipid IVA + Acyl-carrier protein (R12193, EC 2.3.1.-). Catalysed by Kdo2-lipid IVA lauroyltransferase/acyltransferase: CKQ53_12145.
  Acyl-[acyl-carrier protein] <=> Acyl phosphate. Acyl-[acyl-carrier protein] + Orthophosphate <=> Acyl phosphate + Acyl-carrier protein (R12240, EC 2.3.1.274). Catalysed by phosphate acyltransferase: CKQ53_12210.
  Daidzin <=> Daidzein. Daidzin + H2O <=> Daidzein + beta-D-Glucose (R13051, EC 3.2.1.21). Catalysed by beta-glucosidase: CKQ53_15810.
  D-Cysteate <=> Pyruvate. D-Cysteate + H2O <=> Pyruvate + HSO3- + Ammonia (R13759). Catalysed by L-cysteate sulfo-lyase: CKQ53_11485.
  Acyl-[acyl-carrier protein] + Malonyl-[acyl-carrier protein] <=> 3-Oxoacyl-[acyl-carrier protein] + CO2 + Acyl-carrier protein (R02768, EC 2.3.1.179, 2.3.1.41). Catalysed by 3-oxoacyl-[acyl-carrier-protein] synthase I: CKQ53_16915; 3-oxoacyl-[acyl-carrier-protein] synthase II: CKQ53_12235.

## Other genes on the map
  CKQ53_10590: cytochrome bd-I oxidase subunit CydX [K00424; EC 7.1.1.7]
  CKQ53_05080: F0F1 ATP synthase subunit A [K02108]
  CKQ53_05090: F0F1 ATP synthase subunit B [K02109]
  CKQ53_05085: ATP synthase subunit C [K02110]
  atpA (CKQ53_05100): F0F1 ATP synthase subunit alpha [K02111; EC 7.1.2.2, 7.2.2.1]
  atpD (CKQ53_05110): F0F1 ATP synthase subunit beta [K02112; EC 7.1.2.2, 7.2.2.1]
  CKQ53_05095: F0F1 ATP synthase subunit delta [K02113]
  atpC (CKQ53_05115): F0F1 ATP synthase subunit epsilon [K02114]
  CKQ53_05105: F0F1 ATP synthase subunit gamma [K02115]
  CKQ53_09670: cytochrome o ubiquinol oxidase subunit III [K02299]
  CKQ53_09665: cytochrome o ubiquinol oxidase subunit IV [K02300]
  CKQ53_10430: glucosamine-6-phosphate deaminase [K02564; EC 3.5.99.6]
  CKQ53_05900: lipopolysaccharide heptosyltransferase RfaC [K02841; EC 2.4.99.23]
  CKQ53_05905: ADP-heptose--LPS heptosyltransferase [K02843; EC 2.4.99.24]
  CKQ53_05870: glycosyltransferase family 1 protein [K02844; EC 2.4.1.-]
  rfaQ (CKQ53_05875): putative lipopolysaccharide heptosyltransferase III [K02849; EC 2.4.99.25]
  CKQ53_02465: peptidoglycan glycosyltransferase FtsI [K03587; EC 3.4.16.4]
  CKQ53_06730: monofunctional biosynthetic peptidoglycan transglycosylase [K03814; EC 2.4.99.28]
  CKQ53_12295: NAD(P)/FAD-dependent oxidoreductase [K03885; EC 1.6.5.9]
  mrcB (CKQ53_00460): penicillin-binding protein 1B [K05365; EC 2.4.99.28, 3.4.16.4]
  CKQ53_03745: carboxypeptidase/penicillin-binding protein 1A [K05366; EC 2.4.99.28, 3.4.16.4]
  CKQ53_10280: penicillin-binding protein 2 [K05515; EC 3.4.16.4]
  CKQ53_10265: serine-type D-Ala-D-Ala carboxypeptidase [K07258; EC 3.4.16.4]
  CKQ53_15470: serine-type D-Ala-D-Ala carboxypeptidase [K07258; EC 3.4.16.4]
  CKQ53_07875: serine-type D-Ala-D-Ala carboxypeptidase [K07259; EC 3.4.16.4, 3.4.21.-]
  CKQ53_07985: SCP2 domain-containing protein [K24843]
  CKQ53_11520: diaminopimelate decarboxylase [K28705; EC 4.1.1.-]
  CKQ53_14395: isomerase/hydrolase [K29029; EC 5.3.2.2]

## Modules complete in this genome
  Valine/isoleucine biosynthesis, pyruvate => valine / 2-oxobutanoate => isoleucine (M00019)
  Serine biosynthesis, glycerate-3P => serine (M00020)
  Cysteine biosynthesis, serine => cysteine (M00021)
  Shikimate pathway, phosphoenolpyruvate + erythrose-4P => chorismate (M00022)
  Phenylalanine biosynthesis, chorismate => phenylpyruvate => phenylalanine (M00024)
  Tyrosine biosynthesis, chorismate => HPP => tyrosine (M00025)
  Riboflavin biosynthesis, plants and bacteria, GTP => riboflavin/FMN/FAD (M00125)
  Tetrahydrofolate biosynthesis, GTP => THF (M00126)
  Fumarate reductase, prokaryotes (M00150)
  C10-C20 isoprenoid biosynthesis, bacteria (M00364)
  Histidine biosynthesis, PRPP => histidine (M00026)
  Ornithine biosynthesis, glutamate => ornithine (M00028)
  Thiamine biosynthesis, prokaryotes, AIR (+ DXP/tyrosine) => TMP/TPP (M00127)
  Pyrimidine degradation, uracil => beta-alanine, thymine => 3-aminoisobutanoate (M00046)
  Adenine ribonucleotide biosynthesis, IMP => ADP,ATP (M00049)
  Guanine ribonucleotide biosynthesis, IMP => GDP,GTP (M00050)
  De novo pyrimidine biosynthesis, glutamine (+ PRPP) => UMP (M00051)
  Pyrimidine ribonucleotide biosynthesis, UMP => UDP/UTP,CDP/CTP (M00052)
  Deoxyribonucleotide biosynthesis, ADP/GDP/CDP/UDP => dATP/dGTP/dCTP/dUTP (M00053)
  Methionine salvage pathway (M00034)
  beta-Oxidation, acyl-CoA synthesis (M00086)
  KDO2-lipid A biosynthesis, Raetz pathway, LpxL-LpxM type (M00060)
  ADP-LDmanHep biosynthesis, sedoheptulose-7P => ADP-LDmanHep (M00064)
  Cytochrome bd ubiquinol oxidase (M00153)
  NADH:quinone oxidoreductase, prokaryotes (M00144)
  Succinate dehydrogenase, prokaryotes (M00149)
  Citrate cycle, first carbon oxidation, oxaloacetate => 2-oxoglutarate (M00010)
  Citrate cycle, second carbon oxidation, 2-oxoglutarate => oxaloacetate (M00011)
  Glycolysis, core module involving three-carbon compounds (M00002)
  Gluconeogenesis, oxaloacetate => fructose-6P (M00003)
  Pentose phosphate pathway (Pentose phosphate cycle) (M00004)
  PRPP biosynthesis, ribose-5P => PRPP (M00005)
  Pentose phosphate pathway, oxidative phase, glucose-6P => ribulose-5P (M00006)
  Glycolysis (Embden-Meyerhof pathway), glucose => pyruvate (M00001)
  Ubiquinone biosynthesis, prokaryotes, chorismate (+ polyprenyl-PP) => ubiquinol (M00117)
  Glutathione biosynthesis, glutamate => glutathione (M00118)
  Pantothenate biosynthesis, valine/L-aspartate => pantothenate (M00119)
  Pentose phosphate pathway, non-oxidative phase, fructose-6P => ribose-5P (M00007)
  Entner-Doudoroff pathway, glucose-6P => glyceraldehyde-3P + pyruvate (M00008)
  Citrate cycle (TCA cycle, Krebs cycle) (M00009)
  Proline biosynthesis, glutamate => proline (M00015)
  Lysine biosynthesis, succinyl-DAP pathway, aspartate => lysine (M00016)
  Methionine biosynthesis, aspartate => homoserine => methionine (M00017)
  Threonine biosynthesis, aspartate => homoserine => threonine (M00018)
  Coenzyme A biosynthesis, pantothenate => CoA (M00120)
  Heme biosynthesis, plants and bacteria, glutamate => heme (M00121)
  Biotin biosynthesis, pimeloyl-ACP/CoA => biotin (M00123)
  Pyridoxal phosphate biosynthesis, erythrose-4P => pyridoxal-P (M00124)
  C5 isoprenoid biosynthesis, non-mevalonate pathway (M00096)
  Assimilatory sulfate reduction, sulfate => H2S (M00176)
  UDP-Glc biosynthesis, Glc => UDP-Glc (M00549)
  Ascorbate degradation, ascorbate => D-xylulose-5P (M00550)
  Glycine cleavage system (M00621)
  Galactose degradation, Leloir pathway, galactose => alpha-D-glucose-1P (M00632)
  Cytochrome o ubiquinol oxidase (M00417)
  UDP-Gal biosynthesis, Gal => UDP-Gal (M00554)
  Isoleucine biosynthesis, threonine => 2-oxobutanoate => isoleucine (M00570)
  Pimeloyl-ACP biosynthesis, BioC-BioH pathway, malonyl-ACP => pimeloyl-ACP (M00572)
  F-type ATPase, prokaryotes and chloroplasts (M00157)
  Phosphate acetyltransferase-acetate kinase pathway, acetyl-CoA => acetate (M00579)
  Leucine biosynthesis, 2-oxoisovalerate => 2-oxoisocaproate (M00432)
  Fatty acid biosynthesis, initiation (M00082)
  Fatty acid biosynthesis, elongation (M00083)
  CAM (Crassulacean acid metabolism), dark (M00168)
  Pyruvate oxidation, pyruvate => acetyl-CoA (M00307)
  Phosphatidylethanolamine (PE) biosynthesis, PA => PS => PE (M00093)
  Arginine biosynthesis, ornithine => arginine (M00844)
  Siroheme biosynthesis, glutamyl-tRNA => siroheme (M00846)
  dTDP-L-Rha biosynthesis, Glc-1P => dTDP-L-Rha (M00793)
  Arginine succinyltransferase pathway, arginine => glutamate (M00879)
  Lipoic acid biosynthesis, plants and bacteria, octanoyl-ACP => dihydrolipoyl-E2/H (M00881)
  Molybdenum cofactor biosynthesis, GTP => molybdenum cofactor (M00880)
  Pyrimidine deoxyribonucleotide biosynthesis, UDP => dTTP (M00938)
  Proline degradation, proline => glutamate (M00970)
  Guanine ribonucleotide degradation, GMP => Urate (M00959)
  UDP-GlcNAc biosynthesis, prokaryotes, Fru-6P => UDP-GlcNAc (M00909)
  Adenine ribonucleotide degradation, AMP => Urate (M00958)
  Thiamine salvage pathway, HMP/HET => TMP (M00899)
  Ubiquinone biosynthesis, O2-independent, prokaryotes, chorismate (+ polyprenyl-PP) => ubiquinol (M00989)
  UDP-MurNAc biosynthesis, Fru-6P => UDP-MurNAc (M00995)
  PreQ1 biosynthesis, GTP => 7-Aminomethyl-7-deazaguanine (M00988)
  UDP-GlcA/GalA biosynthesis, UDP-Glc => UDP-GlcA => UDP-GalA (M00999)
  UDP-QuiNAc biosynthesis, UDP-GlcNAc => UDP-QuiNAc (M01009)
  UDP-ManNAcA biosynthesis, UDP-GlcNAc => UDP-ManNAcA (M01014)
  dTDP-D-Fuc4NAc biosynthesis, Glc-1P => dTDP-D-Fuc4NAc (M01025)
  GDP-Man biosynthesis, Fru-6P => GDP-Man (M01000)
  GDP-6-deoxy-Tal biosynthesis, GDP-Man => GDP-6-deoxy-Tal (M01019)

## Related pathways
  Glycolysis / Gluconeogenesis; Citrate cycle (TCA cycle); Pentose phosphate pathway; Pentose and glucuronate interconversions; Fructose and mannose metabolism; Galactose metabolism; Ascorbate and aldarate metabolism; Fatty acid biosynthesis; Fatty acid degradation; Ubiquinone and other terpenoid-quinone biosynthesis; Oxidative phosphorylation; Arginine biosynthesis; Purine metabolism; Pyrimidine metabolism; Alanine, aspartate and glutamate metabolism; Glycine, serine and threonine metabolism; Monobactam biosynthesis; Cysteine and methionine metabolism; Valine, leucine and isoleucine degradation; Valine, leucine and isoleucine biosynthesis; Lysine biosynthesis; Lysine degradation; Arginine and proline metabolism; Carbapenem biosynthesis; Prodigiosin biosynthesis; Histidine metabolism; Tyrosine metabolism; Phenylalanine metabolism; Chlorocyclohexane and chlorobenzene degradation; Benzoate degradation; Fluorobenzoate degradation; Tryptophan metabolism; Phenylalanine, tyrosine and tryptophan biosynthesis; Novobiocin biosynthesis; beta-Alanine metabolism; Taurine and hypotaurine metabolism; Phosphonate and phosphinate metabolism; Selenocompound metabolism; Cyanoamino acid metabolism; D-Amino acid metabolism; Glutathione metabolism; Starch and sucrose metabolism; Amino sugar and nucleotide sugar metabolism; Streptomycin biosynthesis; Polyketide sugar unit biosynthesis; Acarbose and validamycin biosynthesis; Lipopolysaccharide biosynthesis; O-Antigen nucleotide sugar biosynthesis; O-Antigen repeat unit biosynthesis; Exopolysaccharide biosynthesis; Peptidoglycan biosynthesis; Teichoic acid biosynthesis; Glycerolipid metabolism; Inositol phosphate metabolism; Glycerophospholipid metabolism; Ether lipid metabolism; alpha-Linolenic acid metabolism; Pyruvate metabolism; Toluene degradation; Chloroalkane and chloroalkene degradation; Naphthalene degradation; Aminobenzoate degradation; Glyoxylate and dicarboxylate metabolism; Nitrotoluene degradation; Propanoate metabolism; Styrene degradation; Butanoate metabolism; C5-Branched dibasic acid metabolism; One carbon pool by folate; Methane metabolism; Carbon fixation by Calvin cycle; Other carbon fixation pathways; Thiamine metabolism; Riboflavin metabolism; Vitamin B6 metabolism; Nicotinate and nicotinamide metabolism; Pantothenate and CoA biosynthesis; Biotin metabolism; Lipoic acid metabolism; Folate biosynthesis; Porphyrin metabolism; Terpenoid backbone biosynthesis; Nitrogen metabolism; Sulfur metabolism; Degradation of flavonoids; Biosynthesis of various other secondary metabolites; Biosynthesis of various antibiotics; Biosynthesis of various plant secondary metabolites; Biosynthesis of unsaturated fatty acids; Biosynthesis of siderophore group nonribosomal peptides
